Metabolic pathways - Dehalobacter sp. CF (part 1 of 5)
KEGG pathway dec01100
Organism: Dehalobacter sp. CF (Prokaryotes > Bacteria > Clostridia > Dehalobacter)
The steps and any description are KEGG's general ones. This genome's genes are matched to them by orthology.
Class: Pathway map

[Fatty acid biosynthesis, elongation (module M00083, complete in this genome)]
1) Acetyl-[acyl-carrier protein] + Malonyl-[acyl-carrier protein] <=> Acetoacetyl-[acp]. Acetyl-[acyl-carrier protein] + Malonyl-[acyl-carrier protein] <=> Acetoacetyl-[acp] + CO2 + Acyl-carrier protein (R04355, EC 2.3.1.179). Catalysed by 3-oxoacyl-[acyl-carrier-protein] synthase II: DCF50_p1292, DCF50_p2720.
2) Acetoacetyl-[acp] <=> (3R)-3-Hydroxybutanoyl-[acyl-carrier protein]. (3R)-3-Hydroxybutanoyl-[acyl-carrier protein] + NADP+ <=> Acetoacetyl-[acp] + NADPH + H+ (R04533, EC 1.1.1.100). Catalysed by 3-oxoacyl-[acyl-carrier protein] reductase: DCF50_p2240, DCF50_p2721.
3) (3R)-3-Hydroxybutanoyl-[acyl-carrier protein] <=> But-2-enoyl-[acyl-carrier protein]. (3R)-3-Hydroxybutanoyl-[acyl-carrier protein] <=> But-2-enoyl-[acyl-carrier protein] + H2O (R04428, EC 4.2.1.59). Catalysed by 3-hydroxyacyl-[acyl-carrier-protein] dehydratase: DCF50_p2718.
4) But-2-enoyl-[acyl-carrier protein] <=> Butyryl-[acp]. Butyryl-[acp] + NAD+ <=> But-2-enoyl-[acyl-carrier protein] + NADH + H+ (R04429, EC 1.3.1.9). Catalysed by enoyl-[acyl-carrier protein] reductase II: DCF50_p2723.
5) Butyryl-[acp] + Malonyl-[acyl-carrier protein] <=> 3-Oxohexanoyl-[acp]. Butyryl-[acp] + Malonyl-[acyl-carrier protein] <=> 3-Oxohexanoyl-[acp] + CO2 + Acyl-carrier protein (R04952, EC 2.3.1.179). Catalysed by 3-oxoacyl-[acyl-carrier-protein] synthase II: DCF50_p1292, DCF50_p2720.
6) 3-Oxohexanoyl-[acp] <=> (3R)-3-Hydroxyhexanoyl-[acyl-carrier protein]. (3R)-3-Hydroxyhexanoyl-[acyl-carrier protein] + NADP+ <=> 3-Oxohexanoyl-[acp] + NADPH + H+ (R04953, EC 1.1.1.100). Catalysed by 3-oxoacyl-[acyl-carrier protein] reductase: DCF50_p2240, DCF50_p2721.
7) (3R)-3-Hydroxyhexanoyl-[acyl-carrier protein] <=> trans-Hex-2-enoyl-[acp]. (3R)-3-Hydroxyhexanoyl-[acyl-carrier protein] <=> trans-Hex-2-enoyl-[acp] + H2O (R04954, EC 4.2.1.59). Catalysed by 3-hydroxyacyl-[acyl-carrier-protein] dehydratase: DCF50_p2718.
8) trans-Hex-2-enoyl-[acp] <=> Hexanoyl-[acp]. Hexanoyl-[acp] + NAD+ <=> trans-Hex-2-enoyl-[acp] + NADH + H+ (R04955, EC 1.3.1.9). Catalysed by enoyl-[acyl-carrier protein] reductase II: DCF50_p2723.
9) Hexanoyl-[acp] + Malonyl-[acyl-carrier protein] <=> 3-Oxooctanoyl-[acp]. Hexanoyl-[acp] + Malonyl-[acyl-carrier protein] <=> 3-Oxooctanoyl-[acp] + CO2 + Acyl-carrier protein (R04957, EC 2.3.1.179). Catalysed by 3-oxoacyl-[acyl-carrier-protein] synthase II: DCF50_p1292, DCF50_p2720.
10) 3-Oxooctanoyl-[acp] <=> (3R)-3-Hydroxyoctanoyl-[acyl-carrier protein]. (3R)-3-Hydroxyoctanoyl-[acyl-carrier protein] + NADP+ <=> 3-Oxooctanoyl-[acp] + NADPH + H+ (R04536, EC 1.1.1.100). Catalysed by 3-oxoacyl-[acyl-carrier protein] reductase: DCF50_p2240, DCF50_p2721.
11) (3R)-3-Hydroxyoctanoyl-[acyl-carrier protein] <=> trans-Oct-2-enoyl-[acp]. (3R)-3-Hydroxyoctanoyl-[acyl-carrier protein] <=> trans-Oct-2-enoyl-[acp] + H2O (R04537, EC 4.2.1.59). Catalysed by 3-hydroxyacyl-[acyl-carrier-protein] dehydratase: DCF50_p2718.
12) trans-Oct-2-enoyl-[acp] <=> Octanoyl-[acp]. Octanoyl-[acp] + NAD+ <=> trans-Oct-2-enoyl-[acp] + NADH + H+ (R04958, EC 1.3.1.9). Catalysed by enoyl-[acyl-carrier protein] reductase II: DCF50_p2723.
13) Octanoyl-[acp] + Malonyl-[acyl-carrier protein] <=> 3-Oxodecanoyl-[acp]. Octanoyl-[acp] + Malonyl-[acyl-carrier protein] <=> 3-Oxodecanoyl-[acp] + CO2 + Acyl-carrier protein (R04960, EC 2.3.1.179). Catalysed by 3-oxoacyl-[acyl-carrier-protein] synthase II: DCF50_p1292, DCF50_p2720.
14) 3-Oxodecanoyl-[acp] <=> (3R)-3-Hydroxydecanoyl-[acyl-carrier protein]. (3R)-3-Hydroxydecanoyl-[acyl-carrier protein] + NADP+ <=> 3-Oxodecanoyl-[acp] + NADPH (R04534, EC 1.1.1.100). Catalysed by 3-oxoacyl-[acyl-carrier protein] reductase: DCF50_p2240, DCF50_p2721.
15) (3R)-3-Hydroxydecanoyl-[acyl-carrier protein] <=> trans-Dec-2-enoyl-[acp]. (3R)-3-Hydroxydecanoyl-[acyl-carrier protein] <=> trans-Dec-2-enoyl-[acp] + H2O (R04535, EC 4.2.1.59). Catalysed by 3-hydroxyacyl-[acyl-carrier-protein] dehydratase: DCF50_p2718.
16) trans-Dec-2-enoyl-[acp] <=> Decanoyl-[acp]. Decanoyl-[acp] + NAD+ <=> trans-Dec-2-enoyl-[acp] + NADH + H+ (R04961, EC 1.3.1.9). Catalysed by enoyl-[acyl-carrier protein] reductase II: DCF50_p2723.
17) Decanoyl-[acp] + Malonyl-[acyl-carrier protein] <=> 3-Oxododecanoyl-[acp]. Decanoyl-[acp] + Malonyl-[acyl-carrier protein] <=> 3-Oxododecanoyl-[acp] + CO2 + Acyl-carrier protein (R04963, EC 2.3.1.179). Catalysed by 3-oxoacyl-[acyl-carrier-protein] synthase II: DCF50_p1292, DCF50_p2720.
18) 3-Oxododecanoyl-[acp] <=> (3R)-3-Hydroxydodecanoyl-[acyl-carrier protein]. (3R)-3-Hydroxydodecanoyl-[acyl-carrier protein] + NADP+ <=> 3-Oxododecanoyl-[acp] + NADPH + H+ (R04964, EC 1.1.1.100). Catalysed by 3-oxoacyl-[acyl-carrier protein] reductase: DCF50_p2240, DCF50_p2721.
19) (3R)-3-Hydroxydodecanoyl-[acyl-carrier protein] <=> trans-Dodec-2-enoyl-[acp]. (3R)-3-Hydroxydodecanoyl-[acyl-carrier protein] <=> trans-Dodec-2-enoyl-[acp] + H2O (R04965, EC 4.2.1.59). Catalysed by 3-hydroxyacyl-[acyl-carrier-protein] dehydratase: DCF50_p2718.
20) trans-Dodec-2-enoyl-[acp] <=> Dodecanoyl-[acyl-carrier protein]. Dodecanoyl-[acyl-carrier protein] + NAD+ <=> trans-Dodec-2-enoyl-[acp] + NADH + H+ (R04724, EC 1.3.1.9). Catalysed by enoyl-[acyl-carrier protein] reductase II: DCF50_p2723.
21) Dodecanoyl-[acyl-carrier protein] + Malonyl-[acyl-carrier protein] <=> 3-Oxotetradecanoyl-[acp]. Dodecanoyl-[acyl-carrier protein] + Malonyl-[acyl-carrier protein] <=> 3-Oxotetradecanoyl-[acp] + CO2 + Acyl-carrier protein (R04726, EC 2.3.1.179). Catalysed by 3-oxoacyl-[acyl-carrier-protein] synthase II: DCF50_p1292, DCF50_p2720.
22) 3-Oxotetradecanoyl-[acp] <=> (3R)-3-Hydroxytetradecanoyl-[acyl-carrier protein]. (3R)-3-Hydroxytetradecanoyl-[acyl-carrier protein] + NADP+ <=> 3-Oxotetradecanoyl-[acp] + NADPH + H+ (R04566, EC 1.1.1.100). Catalysed by 3-oxoacyl-[acyl-carrier protein] reductase: DCF50_p2240, DCF50_p2721.
23) (3R)-3-Hydroxytetradecanoyl-[acyl-carrier protein] <=> trans-Tetradec-2-enoyl-[acp]. (3R)-3-Hydroxytetradecanoyl-[acyl-carrier protein] <=> trans-Tetradec-2-enoyl-[acp] + H2O (R04568, EC 4.2.1.59). Catalysed by 3-hydroxyacyl-[acyl-carrier-protein] dehydratase: DCF50_p2718.
24) trans-Tetradec-2-enoyl-[acp] <=> Tetradecanoyl-[acp]. Tetradecanoyl-[acp] + NAD+ <=> trans-Tetradec-2-enoyl-[acp] + NADH + H+ (R04966, EC 1.3.1.9). Catalysed by enoyl-[acyl-carrier protein] reductase II: DCF50_p2723.
25) Tetradecanoyl-[acp] + Malonyl-[acyl-carrier protein] <=> 3-Oxohexadecanoyl-[acp]. Tetradecanoyl-[acp] + Malonyl-[acyl-carrier protein] <=> 3-Oxohexadecanoyl-[acp] + CO2 + Acyl-carrier protein (R04968, EC 2.3.1.179). Catalysed by 3-oxoacyl-[acyl-carrier-protein] synthase II: DCF50_p1292, DCF50_p2720.
26) 3-Oxohexadecanoyl-[acp] <=> (3R)-3-Hydroxypalmitoyl-[acyl-carrier protein]. (3R)-3-Hydroxypalmitoyl-[acyl-carrier protein] + NADP+ <=> 3-Oxohexadecanoyl-[acp] + NADPH + H+ (R04543, EC 1.1.1.100). Catalysed by 3-oxoacyl-[acyl-carrier protein] reductase: DCF50_p2240, DCF50_p2721.
27) (3R)-3-Hydroxypalmitoyl-[acyl-carrier protein] <=> trans-Hexadec-2-enoyl-[acp]. (3R)-3-Hydroxypalmitoyl-[acyl-carrier protein] <=> trans-Hexadec-2-enoyl-[acp] + H2O (R04544, EC 4.2.1.59). Catalysed by 3-hydroxyacyl-[acyl-carrier-protein] dehydratase: DCF50_p2718.
28) trans-Hexadec-2-enoyl-[acp] <=> Hexadecanoyl-[acp]. Hexadecanoyl-[acp] + NAD+ <=> trans-Hexadec-2-enoyl-[acp] + NADH + H+ (R04969, EC 1.3.1.9). Catalysed by enoyl-[acyl-carrier protein] reductase II: DCF50_p2723.

[Valine/isoleucine biosynthesis, pyruvate => valine / 2-oxobutanoate => isoleucine (module M00019, complete in this genome)]
1) Pyruvate <=> (S)-2-Acetolactate. (S)-2-Acetolactate + CO2 <=> 2 Pyruvate (R00226, EC 2.2.1.6). Catalysed by acetolactate synthase I/II/III large subunit: DCF50_p1566, DCF50_p905, DCF50_p963; acetolactate synthase I/III small subunit: DCF50_p904, DCF50_p962.
2) (S)-2-Acetolactate <=> 3-Hydroxy-3-methyl-2-oxobutanoic acid (R05071, EC 1.1.1.86). Catalysed by ketol-acid reductoisomerase: DCF50_p961.
3) 3-Hydroxy-3-methyl-2-oxobutanoic acid => (R)-2,3-Dihydroxy-3-methylbutanoate. (R)-2,3-Dihydroxy-3-methylbutanoate + NADP+ <=> 3-Hydroxy-3-methyl-2-oxobutanoic acid + NADPH + H+ (R04440, EC 1.1.1.86). Catalysed by ketol-acid reductoisomerase: DCF50_p961.
Alternative to steps 2-3: (S)-2-Acetolactate => (R)-2,3-Dihydroxy-3-methylbutanoate. (R)-2,3-Dihydroxy-3-methylbutanoate + NADP+ <=> (S)-2-Acetolactate + NADPH + H+ (R04439, EC 1.1.1.86). Catalysed by ketol-acid reductoisomerase: DCF50_p961.
4) (R)-2,3-Dihydroxy-3-methylbutanoate <=> 3-Methyl-2-oxobutanoic acid. (R)-2,3-Dihydroxy-3-methylbutanoate <=> 3-Methyl-2-oxobutanoic acid + H2O (R04441, EC 4.2.1.9). Catalysed by dihydroxy-acid dehydratase: DCF50_p964.
5) 3-Methyl-2-oxobutanoic acid <=> L-Valine. L-Valine + 2-Oxoglutarate <=> 3-Methyl-2-oxobutanoic acid + L-Glutamate (R01214, EC 2.6.1.42). Catalysed by branched-chain amino acid aminotransferase: DCF50_p965.
6) New starting compound: 2-Oxobutanoate <=> (S)-2-Aceto-2-hydroxybutanoate. Pyruvate + 2-Oxobutanoate <=> (S)-2-Aceto-2-hydroxybutanoate + CO2 (R08648, EC 2.2.1.6). Catalysed by acetolactate synthase I/II/III large subunit: DCF50_p1566, DCF50_p905, DCF50_p963; acetolactate synthase I/III small subunit: DCF50_p904, DCF50_p962.
7) (S)-2-Aceto-2-hydroxybutanoate <=> (R)-3-Hydroxy-3-methyl-2-oxopentanoate (R05069, EC 1.1.1.86). Catalysed by ketol-acid reductoisomerase: DCF50_p961.
8) (R)-3-Hydroxy-3-methyl-2-oxopentanoate => (R)-2,3-Dihydroxy-3-methylpentanoate. (R)-2,3-Dihydroxy-3-methylpentanoate + NADP+ <=> (R)-3-Hydroxy-3-methyl-2-oxopentanoate + NADPH + H+ (R05068, EC 1.1.1.86). Catalysed by ketol-acid reductoisomerase: DCF50_p961.
9) (R)-2,3-Dihydroxy-3-methylpentanoate <=> (S)-3-Methyl-2-oxopentanoic acid. (R)-2,3-Dihydroxy-3-methylpentanoate <=> (S)-3-Methyl-2-oxopentanoic acid + H2O (R05070, EC 4.2.1.9). Catalysed by dihydroxy-acid dehydratase: DCF50_p964.
10) (S)-3-Methyl-2-oxopentanoic acid <=> L-Isoleucine. L-Isoleucine + 2-Oxoglutarate <=> (S)-3-Methyl-2-oxopentanoic acid + L-Glutamate (R02199, EC 2.6.1.42). Catalysed by branched-chain amino acid aminotransferase: DCF50_p965.

[Histidine biosynthesis, PRPP => histidine (module M00026, complete in this genome)]
1) 5-Phospho-alpha-D-ribose 1-diphosphate <=> 1-(5-Phospho-D-ribosyl)-ATP. 1-(5-Phospho-D-ribosyl)-ATP + Diphosphate <=> ATP + 5-Phospho-alpha-D-ribose 1-diphosphate (R01071, EC 2.4.2.17). Catalysed by ATP phosphoribosyltransferase: DCF50_p1430; ATP phosphoribosyltransferase regulatory subunit: DCF50_p1431.
2) 1-(5-Phospho-D-ribosyl)-ATP <=> Phosphoribosyl-AMP. 1-(5-Phospho-D-ribosyl)-ATP + H2O <=> Phosphoribosyl-AMP + Diphosphate (R04035, EC 3.6.1.31). Catalysed by phosphoribosyl-AMP cyclohydrolase / phosphoribosyl-ATP pyrophosphohydrolase: DCF50_p1424.
3) Phosphoribosyl-AMP <=> 5-(5-Phospho-D-ribosylaminoformimino)-1-(5-phosphoribosyl)-imidazole-4-carboxamide. Phosphoribosyl-AMP + H2O <=> 5-(5-Phospho-D-ribosylaminoformimino)-1-(5-phosphoribosyl)-imidazole-4-carboxamide (R04037, EC 3.5.4.19). Catalysed by phosphoribosyl-AMP cyclohydrolase / phosphoribosyl-ATP pyrophosphohydrolase: DCF50_p1424.
4) 5-(5-Phospho-D-ribosylaminoformimino)-1-(5-phosphoribosyl)-imidazole-4-carboxamide <=> N-(5'-Phospho-D-1'-ribulosylformimino)-5-amino-1-(5''-phospho-D-ribosyl)-4-imidazolecarboxamide (R04640, EC 5.3.1.16). Catalysed by phosphoribosylformimino-5-aminoimidazole carboxamide ribotide isomerase: DCF50_p1426.
5) N-(5'-Phospho-D-1'-ribulosylformimino)-5-amino-1-(5''-phospho-D-ribosyl)-4-imidazolecarboxamide <=> D-erythro-1-(Imidazol-4-yl)glycerol 3-phosphate. N-(5'-Phospho-D-1'-ribulosylformimino)-5-amino-1-(5''-phospho-D-ribosyl)-4-imidazolecarboxamide + L-Glutamine <=> D-erythro-1-(Imidazol-4-yl)glycerol 3-phosphate + 1-(5'-Phosphoribosyl)-5-amino-4-imidazolecarboxamide + L-Glutamate (R04558, EC 4.3.2.10). Catalysed by imidazole glycerol-phosphate synthase subunit HisF: DCF50_p1425; imidazole glycerol-phosphate synthase subunit HisH: DCF50_p1427.
6) D-erythro-1-(Imidazol-4-yl)glycerol 3-phosphate <=> 3-(Imidazol-4-yl)-2-oxopropyl phosphate. D-erythro-1-(Imidazol-4-yl)glycerol 3-phosphate <=> 3-(Imidazol-4-yl)-2-oxopropyl phosphate + H2O (R03457, EC 4.2.1.19). Catalysed by imidazoleglycerol-phosphate dehydratase: DCF50_p1428.
7) 3-(Imidazol-4-yl)-2-oxopropyl phosphate <=> L-Histidinol phosphate. L-Histidinol phosphate + 2-Oxoglutarate <=> 3-(Imidazol-4-yl)-2-oxopropyl phosphate + L-Glutamate (R03243, EC 2.6.1.9). Catalysed by histidinol-phosphate aminotransferase: DCF50_p1433.
8) L-Histidinol phosphate <=> L-Histidinol. L-Histidinol phosphate + H2O <=> L-Histidinol + Orthophosphate (R03013, EC 3.1.3.15). Catalysed by histidinol-phosphatase (PHP family): DCF50_p1506.
9) L-Histidinol <=> L-Histidinal. L-Histidinol + NAD+ <=> L-Histidinal + NADH + H+ (R03012, EC 1.1.1.23). Catalysed by histidinol dehydrogenase: DCF50_p1429.
10) L-Histidinal <=> L-Histidine. L-Histidinal + H2O + NAD+ <=> L-Histidine + NADH + H+ (R01163, EC 1.1.1.23). Catalysed by histidinol dehydrogenase: DCF50_p1429.

[Cobalamin biosynthesis, cobyrinate a,c-diamide => cobalamin (module M00122, complete in this genome)]
1) Cob(II)yrinate a,c diamide <=> Adenosyl cobyrinate a,c diamide. 2 ATP + 2 Cob(II)yrinate a,c diamide + [Reduced NADPH---hemoprotein reductase] <=> 2 Triphosphate + 2 Adenosyl cobyrinate a,c diamide + [Oxidized NADPH---hemoprotein reductase] (R12184, EC 2.5.1.17). Catalysed by cob(I)alamin adenosyltransferase: DCF50_p799.
2) Adenosyl cobyrinate a,c diamide <=> Adenosyl cobyrinate hexaamide. Adenosyl cobyrinate a,c diamide + 4 L-Glutamine + 4 ATP + 4 H2O <=> Adenosyl cobyrinate hexaamide + 4 L-Glutamate + 4 Orthophosphate + 4 ADP (R05225, EC 6.3.5.10). Catalysed by adenosylcobyric acid synthase: cobQ (DCF50_p800).
3) Adenosyl cobyrinate hexaamide <=> Adenosyl cobinamide. ATP + Adenosyl cobyrinate hexaamide + (R)-1-Aminopropan-2-ol <=> ADP + Orthophosphate + Adenosyl cobinamide (R07302, EC 6.3.1.10). Catalysed by adenosylcobinamide-phosphate synthase: DCF50_p803.
4) Adenosyl cobinamide <=> Adenosyl cobinamide phosphate. Adenosyl cobinamide + ATP <=> Adenosyl cobinamide phosphate + ADP (R05221, EC 2.7.1.156). Catalysed by adenosylcobinamide kinase / adenosylcobinamide-phosphate guanylyltransferase: DCF50_p807. Alternatively: Adenosyl cobinamide + GTP <=> Adenosyl cobinamide phosphate + GDP (R06558, EC 2.7.1.156). Catalysed by adenosylcobinamide kinase / adenosylcobinamide-phosphate guanylyltransferase: DCF50_p807.
Alternative to steps 3-4: Adenosyl cobyrinate hexaamide <=> Adenosyl cobinamide phosphate. Adenosyl cobyrinate hexaamide + D-1-Aminopropan-2-ol O-phosphate + ATP <=> Adenosyl cobinamide phosphate + ADP + Orthophosphate (R06529, EC 6.3.1.10). Catalysed by adenosylcobinamide-phosphate synthase: DCF50_p803.
5) Adenosyl cobinamide phosphate <=> Adenosine-GDP-cobinamide. Adenosyl cobinamide phosphate + GTP <=> Adenosine-GDP-cobinamide + Diphosphate (R05222, EC 2.7.7.62). Catalysed by adenosylcobinamide kinase / adenosylcobinamide-phosphate guanylyltransferase: DCF50_p807.
6) New starting compound: Dimethylbenzimidazole <=> N1-(5-Phospho-alpha-D-ribosyl)-5,6-dimethylbenzimidazole. Nicotinate D-ribonucleotide + Dimethylbenzimidazole <=> Nicotinate + N1-(5-Phospho-alpha-D-ribosyl)-5,6-dimethylbenzimidazole + H+ (R04148, EC 2.4.2.21). Catalysed by nicotinate-nucleotide--dimethylbenzimidazole phosphoribosyltransferase: DCF50_p694.
7) N1-(5-Phospho-alpha-D-ribosyl)-5,6-dimethylbenzimidazole <=> alpha-Ribazole. N1-(5-Phospho-alpha-D-ribosyl)-5,6-dimethylbenzimidazole + H2O <=> alpha-Ribazole + Orthophosphate (R04594, EC 3.1.3.73). Catalysed by alpha-ribazole phosphatase: cobC (DCF50_p804).
8) Adenosine-GDP-cobinamide + alpha-Ribazole <=> Cobamide coenzyme. Cobamide coenzyme + GMP <=> Adenosine-GDP-cobinamide + alpha-Ribazole (R05223, EC 2.7.8.26). Catalysed by adenosylcobinamide-GDP ribazoletransferase: cobS (DCF50_p806).

[Menaquinone biosynthesis, chorismate (+ polyprenyl-PP) => menaquinol (module M00116, complete in this genome)]
1) Chorismate <=> Isochorismate (R01717, EC 5.4.4.2). Catalysed by menaquinone-specific isochorismate synthase: DCF50_p1094.
2) Isochorismate <=> 2-Succinyl-5-enolpyruvyl-6-hydroxy-3-cyclohexene-1-carboxylate. Isochorismate + 2-Oxoglutarate <=> 2-Succinyl-5-enolpyruvyl-6-hydroxy-3-cyclohexene-1-carboxylate + CO2 (R08165, EC 2.2.1.9). Catalysed by 2-succinyl-5-enolpyruvyl-6-hydroxy-3-cyclohexene-1-carboxylate synthase: DCF50_p1093.
3) 2-Succinyl-5-enolpyruvyl-6-hydroxy-3-cyclohexene-1-carboxylate <=> (1R,6R)-6-Hydroxy-2-succinylcyclohexa-2,4-diene-1-carboxylate. 2-Succinyl-5-enolpyruvyl-6-hydroxy-3-cyclohexene-1-carboxylate <=> (1R,6R)-6-Hydroxy-2-succinylcyclohexa-2,4-diene-1-carboxylate + Pyruvate (R08166, EC 4.2.99.20). Catalysed by 2-succinyl-6-hydroxy-2,4-cyclohexadiene-1-carboxylate synthase: DCF50_p1092.
4) (1R,6R)-6-Hydroxy-2-succinylcyclohexa-2,4-diene-1-carboxylate <=> 2-Succinylbenzoate. 2-Succinylbenzoate + H2O <=> (1R,6R)-6-Hydroxy-2-succinylcyclohexa-2,4-diene-1-carboxylate (R04031, EC 4.2.1.113). Catalysed by o-succinylbenzoate synthase: DCF50_p1089.
5) 2-Succinylbenzoate <=> 2-Succinylbenzoyl-CoA. ATP + 2-Succinylbenzoate + CoA <=> AMP + Diphosphate + 2-Succinylbenzoyl-CoA (R04030, EC 6.2.1.26). Catalysed by o-succinylbenzoate---CoA ligase: DCF50_p1090.
6) 2-Succinylbenzoyl-CoA <=> 1,4-Dihydroxy-2-naphthoyl-CoA. 2-Succinylbenzoyl-CoA <=> 1,4-Dihydroxy-2-naphthoyl-CoA + H2O (R07263, EC 4.1.3.36). Catalysed by naphthoate synthase: DCF50_p1091.
7) 1,4-Dihydroxy-2-naphthoyl-CoA <=> 1,4-Dihydroxy-2-naphthoate. 1,4-Dihydroxy-2-naphthoyl-CoA + H2O <=> 1,4-Dihydroxy-2-naphthoate + CoA (R07262, EC 3.1.2.28). Catalysed by 1,4-dihydroxy-2-naphthoyl-CoA hydrolase: DCF50_p1088.
8) 1,4-Dihydroxy-2-naphthoate + all-trans-Polyprenyl diphosphate <=> Demethylmenaquinol. all-trans-Polyprenyl diphosphate + 1,4-Dihydroxy-2-naphthoate <=> Demethylmenaquinol + Diphosphate + CO2 (R10757, EC 2.5.1.74). Catalysed by 1,4-dihydroxy-2-naphthoate polyprenyltransferase: DCF50_p2922.
9) Demethylmenaquinol <=> Menaquinol. Demethylmenaquinol + S-Adenosyl-L-methionine <=> Menaquinol + S-Adenosyl-L-homocysteine (R09736, EC 2.1.1.163). Catalysed by demethylmenaquinone methyltransferase / 2-methoxy-6-polyprenyl-1,4-benzoquinol methylase: ubiE (DCF50_p415).

[Lysine biosynthesis, DAP aminotransferase pathway, aspartate => lysine (module M00527, complete in this genome)]
1) L-Aspartate <=> 4-Phospho-L-aspartate. ATP + L-Aspartate <=> ADP + 4-Phospho-L-aspartate (R00480, EC 2.7.2.4). Catalysed by aspartate kinase: DCF50_p2063.
2) 4-Phospho-L-aspartate <=> L-Aspartate 4-semialdehyde. L-Aspartate 4-semialdehyde + Orthophosphate + NADP+ <=> 4-Phospho-L-aspartate + NADPH + H+ (R02291, EC 1.2.1.11). Catalysed by aspartate-semialdehyde dehydrogenase: DCF50_p2064.
3) L-Aspartate 4-semialdehyde <=> (2S,4S)-4-Hydroxy-2,3,4,5-tetrahydrodipicolinate. L-Aspartate 4-semialdehyde + Pyruvate <=> (2S,4S)-4-Hydroxy-2,3,4,5-tetrahydrodipicolinate + H2O (R10147, EC 4.3.3.7). Catalysed by 4-hydroxy-tetrahydrodipicolinate synthase: DCF50_p2062.
4) (2S,4S)-4-Hydroxy-2,3,4,5-tetrahydrodipicolinate <=> 2,3,4,5-Tetrahydrodipicolinate. 2,3,4,5-Tetrahydrodipicolinate + NAD+ + H2O <=> (2S,4S)-4-Hydroxy-2,3,4,5-tetrahydrodipicolinate + NADH + H+ (R04198, EC 1.17.1.8). Catalysed by 4-hydroxy-tetrahydrodipicolinate reductase: DCF50_p2067. Alternatively: 2,3,4,5-Tetrahydrodipicolinate + NADP+ + H2O <=> (2S,4S)-4-Hydroxy-2,3,4,5-tetrahydrodipicolinate + NADPH + H+ (R04199, EC 1.17.1.8). Catalysed by 4-hydroxy-tetrahydrodipicolinate reductase: DCF50_p2067.
5) 2,3,4,5-Tetrahydrodipicolinate <=> LL-2,6-Diaminoheptanedioate. LL-2,6-Diaminoheptanedioate + 2-Oxoglutarate <=> 2,3,4,5-Tetrahydrodipicolinate + L-Glutamate + H2O (R07613, EC 2.6.1.83). Catalysed by LL-diaminopimelate aminotransferase: DCF50_p1453, DCF50_p385.
6) LL-2,6-Diaminoheptanedioate <=> meso-2,6-Diaminoheptanedioate (R02735, EC 5.1.1.7). Catalysed by diaminopimelate epimerase: DCF50_p1454.
7) meso-2,6-Diaminoheptanedioate <=> L-Lysine. meso-2,6-Diaminoheptanedioate <=> L-Lysine + CO2 (R00451, EC 4.1.1.20). Catalysed by diaminopimelate decarboxylase: DCF50_p574.

[Reductive acetyl-CoA pathway (Wood-Ljungdahl pathway) (module M00377, complete in this genome)]
1) CO2 <=> CO. CO + H2O + 2 Oxidized ferredoxin <=> CO2 + 2 Reduced ferredoxin + 2 H+ (R07157, EC 1.2.7.4). Catalysed by anaerobic carbon-monoxide dehydrogenase catalytic subunit: cooS1 (DCF50_p290).
2) From the substrate of step 1: CO2 <=> Formate. Formate + NADP+ <=> CO2 + NADPH + H+ (R00134, EC 1.17.1.10). Catalysed by formate dehydrogenase (NADP+) alpha subunit: DCF50_p1622.
3) Formate + Tetrahydrofolate <=> 10-Formyltetrahydrofolate. Tetrahydrofolate + Formate + ATP <=> ADP + Orthophosphate + 10-Formyltetrahydrofolate (R00943, EC 6.3.4.3). Catalysed by formate--tetrahydrofolate ligase: DCF50_p295.
4) 10-Formyltetrahydrofolate <=> 5,10-Methenyltetrahydrofolate. 5,10-Methenyltetrahydrofolate + H2O <=> 10-Formyltetrahydrofolate + H+ (R01655, EC 3.5.4.9). Catalysed by methylenetetrahydrofolate dehydrogenase (NADP+) / methenyltetrahydrofolate cyclohydrolase: DCF50_p293; methenyltetrahydrofolate cyclohydrolase: DCF50_p294.
5) 5,10-Methenyltetrahydrofolate <=> 5,10-Methylenetetrahydrofolate. 5,10-Methylenetetrahydrofolate + NADP+ <=> 5,10-Methenyltetrahydrofolate + NADPH (R01220, EC 1.5.1.5). Catalysed by methylenetetrahydrofolate dehydrogenase (NADP+) / methenyltetrahydrofolate cyclohydrolase: DCF50_p293.
6) 5,10-Methylenetetrahydrofolate <=> 5-Methyltetrahydrofolate. 5-Methyltetrahydrofolate + NAD+ <=> 5,10-Methylenetetrahydrofolate + NADH + H+ (R07168, EC 1.5.1.54). Catalysed by methylenetetrahydrofolate reductase (NADH): DCF50_p2193, DCF50_p2323, DCF50_p297.
7) CO + 5-Methyltetrahydrofolate => Tetrahydrofolate + Acetyl-CoA. 5-Methyltetrahydrofolate + Co(I) corrinoid protein + H+ <=> Methyl-Co(III) corrinoid protein + Tetrahydrofolate (R02289, EC 2.1.1.258). Catalysed by 5-methyltetrahydrofolate corrinoid/iron sulfur protein methyltransferase: DCF50_p1224, DCF50_p2029, DCF50_p2416, DCF50_p285, DCF50_p292. Then: Acetyl-CoA + Co(I) corrinoid protein + H+ <=> CO + Methyl-Co(III) corrinoid protein + CoA (R08433, EC 2.3.1.169). Catalysed by acetyl-CoA synthase: DCF50_p284. Alternatively: Tetrahydrofolate + Acetyl-CoA <=> 5-Methyltetrahydrofolate + CoA + CO (R10243, EC 2.1.1.258, 2.3.1.169). Catalysed by acetyl-CoA decarbonylase/synthase, CODH/ACS complex subunit delta: acsD (DCF50_p287); acetyl-CoA decarbonylase/synthase, CODH/ACS complex subunit gamma: acsC (DCF50_p286); acetyl-CoA synthase: DCF50_p284; 5-methyltetrahydrofolate corrinoid/iron sulfur protein methyltransferase: DCF50_p1224, DCF50_p2029, DCF50_p2416, DCF50_p285, DCF50_p292.

[PreQ1 biosynthesis, GTP => 7-Aminomethyl-7-deazaguanine (module M00988, complete in this genome)]
1) GTP <=> Formamidopyrimidine nucleoside triphosphate. GTP + H2O <=> Formamidopyrimidine nucleoside triphosphate (R00428, EC 3.5.4.16). Catalysed by GTP cyclohydrolase IA: DCF50_p861.
2) Formamidopyrimidine nucleoside triphosphate <=> 2,5-Diaminopyrimidine nucleoside triphosphate. Formamidopyrimidine nucleoside triphosphate + H2O <=> 2,5-Diaminopyrimidine nucleoside triphosphate + Formate (R05046, EC 3.5.4.16). Catalysed by GTP cyclohydrolase IA: DCF50_p861.
3) 2,5-Diaminopyrimidine nucleoside triphosphate <=> 2,5-Diamino-6-(5'-triphosphoryl-3',4'-trihydroxy-2'-oxopentyl)-amino-4-oxopyrimidine (R05048, EC 3.5.4.16). Catalysed by GTP cyclohydrolase IA: DCF50_p861.
4) 2,5-Diamino-6-(5'-triphosphoryl-3',4'-trihydroxy-2'-oxopentyl)-amino-4-oxopyrimidine <=> 7,8-Dihydroneopterin 3'-triphosphate. 7,8-Dihydroneopterin 3'-triphosphate + H2O <=> 2,5-Diamino-6-(5'-triphosphoryl-3',4'-trihydroxy-2'-oxopentyl)-amino-4-oxopyrimidine (R04639, EC 3.5.4.16). Catalysed by GTP cyclohydrolase IA: DCF50_p861.
5) 7,8-Dihydroneopterin 3'-triphosphate <=> 6-Carboxy-5,6,7,8-tetrahydropterin. 7,8-Dihydroneopterin 3'-triphosphate + H2O <=> 6-Carboxy-5,6,7,8-tetrahydropterin + Acetaldehyde + Triphosphate (R09959, EC 4.1.2.50). Catalysed by 6-pyruvoyltetrahydropterin/6-carboxytetrahydropterin synthase: queD (DCF50_p2794).
6) 6-Carboxy-5,6,7,8-tetrahydropterin <=> 7-Carboxy-7-carbaguanine. 6-Carboxy-5,6,7,8-tetrahydropterin <=> 7-Carboxy-7-carbaguanine + Ammonia (R10002, EC 4.3.99.3). Catalysed by 7-carboxy-7-deazaguanine synthase: queE (DCF50_p2793).
7) 7-Carboxy-7-carbaguanine <=> 7-Cyano-7-carbaguanine. 2 ATP + Ammonia + 7-Carboxy-7-carbaguanine <=> 2 AMP + 2 Diphosphate + 7-Cyano-7-carbaguanine (R09978, EC 6.3.4.20). Catalysed by 7-cyano-7-deazaguanine synthase: queC (DCF50_p2792).
8) 7-Cyano-7-carbaguanine <=> 7-Aminomethyl-7-carbaguanine. 7-Aminomethyl-7-carbaguanine + 2 NADP+ <=> 7-Cyano-7-carbaguanine + 2 NADPH + 2 H+ (R07605, EC 1.7.1.13). Catalysed by 7-cyano-7-deazaguanine reductase: DCF50_p301.

[UDP-MurNAc biosynthesis, Fru-6P => UDP-MurNAc (module M00995, complete in this genome)]
1) D-Fructose 6-phosphate <=> D-Glucosamine 6-phosphate. L-Glutamine + D-Fructose 6-phosphate <=> L-Glutamate + D-Glucosamine 6-phosphate (R00768, EC 2.6.1.16). Catalysed by glutamine---fructose-6-phosphate transaminase (isomerizing): DCF50_p1772.
2) D-Glucosamine 6-phosphate <=> alpha-D-Glucosamine 1-phosphate. alpha-D-Glucosamine 1-phosphate <=> D-Glucosamine 6-phosphate (R02060, EC 5.4.2.10). Catalysed by phosphoglucosamine mutase: DCF50_p1773.
3) alpha-D-Glucosamine 1-phosphate <=> N-Acetyl-alpha-D-glucosamine 1-phosphate. Acetyl-CoA + alpha-D-Glucosamine 1-phosphate <=> CoA + N-Acetyl-alpha-D-glucosamine 1-phosphate (R05332, EC 2.3.1.157). Catalysed by bifunctional UDP-N-acetylglucosamine pyrophosphorylase / glucosamine-1-phosphate N-acetyltransferase: DCF50_p321.
4) N-Acetyl-alpha-D-glucosamine 1-phosphate <=> UDP-N-acetyl-alpha-D-glucosamine. UTP + N-Acetyl-alpha-D-glucosamine 1-phosphate <=> Diphosphate + UDP-N-acetyl-alpha-D-glucosamine (R00416, EC 2.7.7.23). Catalysed by bifunctional UDP-N-acetylglucosamine pyrophosphorylase / glucosamine-1-phosphate N-acetyltransferase: DCF50_p321.
5) UDP-N-acetyl-alpha-D-glucosamine <=> UDP-N-acetyl-3-(1-carboxyvinyl)-D-glucosamine. Phosphoenolpyruvate + UDP-N-acetyl-alpha-D-glucosamine <=> UDP-N-acetyl-3-(1-carboxyvinyl)-D-glucosamine + Orthophosphate (R00660, EC 2.5.1.7). Catalysed by UDP-N-acetylglucosamine 1-carboxyvinyltransferase: DCF50_p1489, DCF50_p2868.
6) UDP-N-acetyl-3-(1-carboxyvinyl)-D-glucosamine <=> UDP-N-acetylmuramate. UDP-N-acetylmuramate + NAD+ <=> UDP-N-acetyl-3-(1-carboxyvinyl)-D-glucosamine + NADH + H+ (R03191, EC 1.3.1.98). Catalysed by UDP-N-acetylmuramate dehydrogenase: DCF50_p1490. Alternatively: UDP-N-acetylmuramate + NADP+ <=> UDP-N-acetyl-3-(1-carboxyvinyl)-D-glucosamine + NADPH + H+ (R03192, EC 1.3.1.98). Catalysed by UDP-N-acetylmuramate dehydrogenase: DCF50_p1490.

[Tryptophan biosynthesis, chorismate => tryptophan (module M00023, complete in this genome)]
1) Chorismate <=> Anthranilate. Chorismate + Ammonia <=> Anthranilate + Pyruvate + H2O (R00985, EC 4.1.3.27). Catalysed by anthranilate synthase: DCF50_p581. Alternatively: Chorismate + L-Glutamine <=> Anthranilate + Pyruvate + L-Glutamate (R00986, EC 4.1.3.27). Catalysed by anthranilate synthase: DCF50_p581.
2) Anthranilate <=> N-(5-Phospho-D-ribosyl)anthranilate. N-(5-Phospho-D-ribosyl)anthranilate + Diphosphate <=> Anthranilate + 5-Phospho-alpha-D-ribose 1-diphosphate (R01073, EC 2.4.2.18). Catalysed by anthranilate phosphoribosyltransferase: DCF50_p585.
3) N-(5-Phospho-D-ribosyl)anthranilate <=> 1-(2-Carboxyphenylamino)-1-deoxy-D-ribulose 5-phosphate (R03509, EC 5.3.1.24). Catalysed by phosphoribosylanthranilate isomerase: DCF50_p587.
4) 1-(2-Carboxyphenylamino)-1-deoxy-D-ribulose 5-phosphate <=> Indoleglycerol phosphate. 1-(2-Carboxyphenylamino)-1-deoxy-D-ribulose 5-phosphate <=> Indoleglycerol phosphate + CO2 + H2O (R03508, EC 4.1.1.48). Catalysed by indole-3-glycerol phosphate synthase: DCF50_p586.
5) Indoleglycerol phosphate <=> L-Tryptophan. L-Serine + Indoleglycerol phosphate <=> L-Tryptophan + D-Glyceraldehyde 3-phosphate + H2O (R02722, EC 4.2.1.20). Catalysed by tryptophan synthase alpha chain: DCF50_p584; tryptophan synthase beta chain: DCF50_p583; tryptophan synthase beta chain: DCF50_p777.

[Glycolysis, core module involving three-carbon compounds (module M00002, complete in this genome)]
1) Glycerone phosphate <=> D-Glyceraldehyde 3-phosphate. D-Glyceraldehyde 3-phosphate <=> Glycerone phosphate (R01015, EC 5.3.1.1). Catalysed by triosephosphate isomerase (TIM): DCF50_p2828.
2) D-Glyceraldehyde 3-phosphate <=> 3-Phospho-D-glyceroyl phosphate. D-Glyceraldehyde 3-phosphate + Orthophosphate + NAD+ <=> 3-Phospho-D-glyceroyl phosphate + NADH + H+ (R01061, EC 1.2.1.12). Catalysed by glyceraldehyde 3-phosphate dehydrogenase (phosphorylating): DCF50_p652.
3) 3-Phospho-D-glyceroyl phosphate <=> 3-Phospho-D-glycerate. ATP + 3-Phospho-D-glycerate <=> ADP + 3-Phospho-D-glyceroyl phosphate (R01512, EC 2.7.2.3). Catalysed by phosphoglycerate kinase: DCF50_p2829.
4) 3-Phospho-D-glycerate <=> 2-Phospho-D-glycerate. 2-Phospho-D-glycerate <=> 3-Phospho-D-glycerate (R01518, EC 5.4.2.12). Catalysed by 2,3-bisphosphoglycerate-independent phosphoglycerate mutase: DCF50_p2827; 2,3-bisphosphoglycerate-independent phosphoglycerate mutase: DCF50_p801.
5) 2-Phospho-D-glycerate <=> Phosphoenolpyruvate. 2-Phospho-D-glycerate <=> Phosphoenolpyruvate + H2O (R00658, EC 4.2.1.11). Catalysed by enolase 1/2/3: DCF50_p2826.
6) Phosphoenolpyruvate <=> Pyruvate. ATP + Pyruvate <=> ADP + Phosphoenolpyruvate (R00200, EC 2.7.1.40). Catalysed by pyruvate kinase: DCF50_p653.

[Threonine biosynthesis, aspartate => homoserine => threonine (module M00018, complete in this genome)]
1) L-Aspartate <=> 4-Phospho-L-aspartate. Reaction R00480 (DCF50_p2063), as in step 1 of module M00527.
2) 4-Phospho-L-aspartate <=> L-Aspartate 4-semialdehyde. Reaction R02291 (DCF50_p2064), as in step 2 of module M00527.
3) L-Aspartate 4-semialdehyde <=> L-Homoserine. L-Homoserine + NAD+ <=> L-Aspartate 4-semialdehyde + NADH + H+ (R01773, EC 1.1.1.3). Catalysed by homoserine dehydrogenase: DCF50_p966. Alternatively: L-Homoserine + NADP+ <=> L-Aspartate 4-semialdehyde + NADPH + H+ (R01775, EC 1.1.1.3). Catalysed by homoserine dehydrogenase: DCF50_p966.
4) L-Homoserine <=> O-Phospho-L-homoserine. ATP + L-Homoserine <=> ADP + O-Phospho-L-homoserine (R01771, EC 2.7.1.39). Catalysed by homoserine kinase: DCF50_p967.
5) O-Phospho-L-homoserine <=> L-Threonine. O-Phospho-L-homoserine + H2O <=> L-Threonine + Orthophosphate (R01466, EC 4.2.3.1). Catalysed by threonine synthase: DCF50_p432.

[Ornithine biosynthesis, glutamate => ornithine (module M00028, complete in this genome)]
1) L-Glutamate <=> N-Acetyl-L-glutamate. Acetyl-CoA + L-Glutamate <=> CoA + N-Acetyl-L-glutamate (R00259, EC 2.3.1.1). Catalysed by amino-acid N-acetyltransferase: DCF50_p391; glutamate N-acetyltransferase / amino-acid N-acetyltransferase: DCF50_p1859.
2) N-Acetyl-L-glutamate <=> N-Acetyl-L-glutamate 5-phosphate. ATP + N-Acetyl-L-glutamate <=> ADP + N-Acetyl-L-glutamate 5-phosphate (R02649, EC 2.7.2.8). Catalysed by acetylglutamate kinase: DCF50_p1858.
3) N-Acetyl-L-glutamate 5-phosphate <=> N-Acetyl-L-glutamate 5-semialdehyde. N-Acetyl-L-glutamate 5-semialdehyde + Orthophosphate + NADP+ <=> N-Acetyl-L-glutamate 5-phosphate + NADPH + H+ (R03443, EC 1.2.1.38). Catalysed by N-acetyl-gamma-glutamyl-phosphate reductase: DCF50_p1860.
4) N-Acetyl-L-glutamate 5-semialdehyde <=> N-Acetylornithine. N-Acetylornithine + 2-Oxoglutarate <=> N-Acetyl-L-glutamate 5-semialdehyde + L-Glutamate (R02283, EC 2.6.1.11). Catalysed by acetylornithine/N-succinyldiaminopimelate aminotransferase: DCF50_p1857.
5) N-Acetylornithine <=> L-Ornithine. N-Acetylornithine + L-Glutamate <=> L-Ornithine + N-Acetyl-L-glutamate (R02282, EC 2.3.1.35). Catalysed by glutamate N-acetyltransferase / amino-acid N-acetyltransferase: DCF50_p1859.

[Guanine ribonucleotide biosynthesis, IMP => GDP,GTP (module M00050, complete in this genome)]
1) IMP <=> Xanthosine 5'-phosphate. IMP + NAD+ + H2O <=> Xanthosine 5'-phosphate + NADH + H+ (R01130, EC 1.1.1.205). Catalysed by IMP dehydrogenase: DCF50_p718.
2) Xanthosine 5'-phosphate <=> GMP. ATP + Xanthosine 5'-phosphate + Ammonia <=> AMP + Diphosphate + GMP (R01230, EC 6.3.5.2). Catalysed by GMP synthase (glutamine-hydrolysing): DCF50_p1606. Alternatively: ATP + Xanthosine 5'-phosphate + L-Glutamine + H2O <=> AMP + Diphosphate + GMP + L-Glutamate (R01231, EC 6.3.5.2). Catalysed by GMP synthase (glutamine-hydrolysing): DCF50_p1606.
3) GMP <=> GDP. ATP + GMP <=> ADP + GDP (R00332, EC 2.7.4.8). Catalysed by guanylate kinase: DCF50_p1450.
4) GDP <=> GTP. ATP + GDP <=> ADP + GTP (R00330, EC 2.7.4.6). Catalysed by nucleoside-diphosphate kinase: DCF50_p340.
